Organism: Rattus norvegicus
Category: Metabolic
Propagated by homology from PW023919

Reactions among these elements
1. Dihydroxyacetone phosphate + NADH => Glycerol 3-phosphate + NAD; catalyst: Glycerol-3-phosphate dehydrogenase [NAD(+)], cytoplasmic
2. Meadoyl-CoA + Glycerol 3-phosphate => Coenzyme A + LysoPA(20:3(5Z,8Z,11Z)/0:0); catalyst: Glycerol-3-phosphate acyltransferase (Gpat2)
3. LysoPA(20:3(5Z,8Z,11Z)/0:0) + Stearoyl-CoA => Coenzyme A + PA(20:3(5Z,8Z,11Z)/18:0); catalyst: 1-Acyl-sn-glycerol-3-phosphate acyltransferase
4. PA(20:3(5Z,8Z,11Z)/18:0) + Water => DG(20:3(5Z,8Z,11Z)/18:0/0:0) + Phosphate; catalyst: Phosphatidate phosphatase
5. DG(20:3(5Z,8Z,11Z)/18:0/0:0) + Arachidonyl-CoA => TG(20:3(5Z,8Z,11Z)/18:0/20:4(5Z,8Z,11Z,14Z)) + Coenzyme A; catalyst: Diacylglycerol O-acyltransferase

Proteins
Glycerol-3-phosphate dehydrogenase [NAD(+)], cytoplasmic (Gpd1, Q5I0F4)

Metabolites
Arachidonyl-CoA; Coenzyme A; DG(20:3(5Z,8Z,11Z)/18:0/0:0); Dihydroxyacetone phosphate; Glycerol 3-phosphate; Hydrogen Ion; LysoPA(20:3(5Z,8Z,11Z)/0:0); Meadoyl-CoA; NAD; NADH; PA(20:3(5Z,8Z,11Z)/18:0); Phosphate; Stearoyl-CoA; TG(20:3(5Z,8Z,11Z)/18:0/20:4(5Z,8Z,11Z,14Z)); Water

Description
A triglyceride (TG, triacylglycerol, TAG, or triacylglyceride) is an ester derived from glycerol and three fatty acids. Triglycerides are the main constituents of body fat in humans and other animals, as well as vegetable fat. They are also present in the blood to enable the bidirectional transference of adipose fat and blood glucose from the liver, and are a major component of human skin oils. (Wikipedia) De novo biosynthesis of triglycerides is also known as the phosphatidic acid pathway, and it is mainly associated with the liver and adipose tissue. All membrane-localized enzymes are coloured dark green in the image. First, dihydroxyacetone phosphate (or glycerone phosphate) from glycolysis is used by the cytosolic enzyme glycerol-3-phosphate dehydrogenase [NAD(+)] to synthesize sn-glycerol 3-phosphate. Second, the mitochondrial outer membrane enzyme glycerol-3-phosphate acyltransferase esterifies an acyl-group to the sn-1 position of sn-glycerol 3-phosphate to form 1-acyl-sn-glycerol 3-phosphate (lysophosphatidic acid or LPA). The next three steps are localized to the endoplasmic reticulum membrane. The enzyme 1-acyl-sn-glycerol-3-phosphate acyltransferase converts LPA into phosphatidic acid (1,2-diacyl-sn-glycerol 3-phosphate) by esterifying an acyl-group to the sn-2 position of the glycerol backbone. Next, magnesium-dependent phosphatidate phosphatase catalyzes the conversion of phosphatidic acid into diacylglycerol. Last, the enzyme diacylglycerol O-acyltransferase synthesizes triacylglycerol from diacylglycerol and a fatty acyl-CoA.

Pathway: De Novo Triacylglycerol Biosynthesis TG(20:3(5Z,8Z,11Z)/18:0/20:4(5Z,8Z,11Z,14Z)) (PW173611)